L-arginine biosynthesis III (via N-acetyl-L-citrulline) in an organism or community that the file does not name
Subsystem of HS (PaulineGHG/aucomana), a genome-scale metabolic model of an organism or community that the file does not name. It holds 8 reactions and 11 genes.

reaction | equation | compartment | EC | gene rule | PMID
ACETYLORNTRANSAM-RXN: acetylornithine/succinyldiaminopimelate aminotransferase | 2-oxoglutarate + N-acetyl-L-ornithine <-> L-glutamate + N-acetyl-L-glutamate 5-semialdehyde | cytosol | - | (EcHS_A1831) or (EcHS_A3556) | -
N-ACETYLGLUTPREDUCT-RXN: N-acetyl-gamma-glutamyl-phosphate reductase | N-acetyl-L-glutamate 5-semialdehyde + NADP+ + phosphate <-> N-acetylglutamyl-phosphate + NADPH + H+ | cytosol | - | EcHS_A4192 | -
ACETYLGLUTKIN-RXN: acetylglutamate kinase | ATP + N-acetyl-L-glutamate <-> ADP + N-acetylglutamyl-phosphate | cytosol | - | EcHS_A4193 | -
N-ACETYLTRANSFER-RXN: amino-acid N-acetyltransferase | acetyl-CoA + L-glutamate <-> H+ + N-acetyl-L-glutamate + coenzyme A | cytosol | - | EcHS_A2964 | -
CARBPSYN-RXN: carbamoyl-phosphate synthase | 2 ATP + hydrogencarbonate + L-glutamine + H2O -> carbamoyl phosphate + 2 ADP + phosphate + 2 H+ + L-glutamate | cytosol | - | (EcHS_A0035) or (EcHS_A0036) | -
RXN-7933: acetylornithine deacetylase | N-acetyl-L-citrulline + H2O -> L-citrulline + acetate | cytosol | - | EcHS_A4191 | -
ARGSUCCINSYN-RXN: argininosuccinate synthase | L-aspartate + ATP + L-citrulline -> H+ + L-arginino-succinate + diphosphate + AMP | cytosol | - | EcHS_A3364 | -
ARGSUCCINLYA-RXN: argininosuccinate lyase | L-arginino-succinate <-> fumarate + L-arginine | cytosol | - | (EcHS_A4263) or (EcHS_A4194) | -

Genes: EcHS_A4193, EcHS_A1831, EcHS_A3556, EcHS_A4263, EcHS_A4194, EcHS_A3364, EcHS_A0035, EcHS_A0036, EcHS_A4192, EcHS_A2964, EcHS_A4191